superpathway of (Kdo)2-lipid A biosynthesis in Escherichia coli
Subsystem of Escherichia coli (bioasp/precursor), a genome-scale metabolic model of Escherichia coli. It holds 10 reactions.
The model file names no subsystems; reactions are grouped by the subsystem or pathway that their identifiers have in BiGG, VMH, KEGG or MetaCyc, so a group may be only a fragment of its pathway.

- UDP-3-O-[(3R)-3-hydroxymyristoyl]-N-acetylglucosamine -> acetate + UDP-3-O-(3-hydroxymyristoyl)glucosamine in the NA. UDP-3-O-acyl-N-acetylglucosamine deacetylase, no gene assigned.
- D-ribulose-5-phosphate -> D-arabinose 5-phosphate in the NA. arabinose-5-phosphate isomerase, no gene assigned.
- D-arabinose 5-phosphate + phosphoenolpyruvate -> 3-deoxy-D-manno-octulosonate 8-P in the NA. _3-deoxy-8-phosphooctulonate synthase, no gene assigned.
- 3-deoxy-D-manno-octulosonate 8-P -> 3-deoxy-D-manno-octulosonate in the NA. _3-deoxy-manno-octulosonate-8-phosphatase, no gene assigned.
- 3-deoxy-D-manno-octulosonate + CTP -> CMP-3-deoxy-D-manno-octulosonate in the NA. _3-deoxy-manno-octulosonate cytidylyltransferase, no gene assigned.
- lipid IVA + CMP-3-deoxy-D-manno-octulosonate -> (KDO)-lipid IVA + CMP in the NA. lipid IVA 3-deoxy-D-manno-octulosonic acid transferase, no gene assigned.
- CMP-3-deoxy-D-manno-octulosonate + (KDO)-lipid IVA -> α-KDO-(2->4)-α-KDO-(2->6)-lipid IVA + CMP in the NA. (KDO)-lipid IVA 3-deoxy-D-i>manno-octulosonic acid transferase, no gene assigned.
- UDP-2,3-bis[O-(3R)-3-hydroxymyristoyl]-α-D-glucosamine -> 2,3-bis[(3R)-3-hydroxymyristoyl]-β-D-glucosaminyl 1-phosphate + uridine-5'-phosphate in the NA. UDP-2,3-diacylglucosamine diphosphatase, no gene assigned.
- 2,3-bis[(3R)-3-hydroxymyristoyl]-β-D-glucosaminyl 1-phosphate + UDP-2,3-bis[O-(3R)-3-hydroxymyristoyl]-α-D-glucosamine -> lipid A disaccharide + UDP in the NA. lipid-A-disaccharide synthase, no gene assigned.
- lipid A disaccharide -> lipid IVA in the NA. tetraacyldisaccharide 4&prime;-kinase, no gene assigned.